AGORA2 Staphylococcus aureus M0892: Valine, leucine, and isoleucine metabolism
Organism: Staphylococcus aureus M0892
33 reactions and 26 genes.

- 2-methylbutanoyl-CoA(4-) + dihydrolipoamide <-> S-(2-Methylbutanoyl)-dihydrolipoamide + CoA in the cytosol. (S)-2-methylbutanoyl-CoA:enzyme N6-(dihydrolipoyl)lysine S-(2-methylbutanoyl)transferase (EC 2.3.1.168), encoded by B468_RS11435.
- dihydrolipoamide + Isovaleryl-CoA <-> S-(2-Methylbutanoyl)-dihydrolipoamide + CoA in the cytosol. 3-methylbutanoyl-CoA:enzyme N6-(dihydrolipoyl)lysine (EC 2.3.1.168), encoded by B468_RS11435.
- 2-Methyl-1-hydroxybutyl-TPP + lipoamide <-> S-(2-Methylbutanoyl)-dihydrolipoamide + Thiamine diphosphate in the cytosol. LPAMMBT2 (EC 1.2.4.4), encoded by B468_RS11440 and B468_RS11445.
- 3-methyl-2-oxobutanoate + H+ + Thiamine diphosphate -> 2-Methyl-1-hydroxypropyl-TPP + CO2 in the cytosol. Branched-chain alpha-keto acid dehydrogenase, E1 component, beta subunit (EC 1.2.4.4), encoded by B468_RS11445 and B468_RS11440.
- 2-Methyl-1-hydroxypropyl-TPP + lipoamide <-> S-(2-Methylpropanoyl)-dihydrolipoamide + Thiamine diphosphate in the cytosol. LPAMMPT (EC 1.2.4.4), encoded by B468_RS11440 and B468_RS11445.
- dihydrolipoamide + isobutyryl-CoA(4-) <-> S-(2-Methylpropanoyl)-dihydrolipoamide + CoA in the cytosol. 2-methylpropanoyl-coa[c]:enzyme N6-(dihydrolipoyl)lysine (EC 2.3.1.168), encoded by B468_RS11435.
- 3-methyl-2-oxopentanoate + H+ + Thiamine diphosphate -> 2-Methyl-1-hydroxybutyl-TPP + CO2 in the cytosol. 3 methyl 2 oxopentanoate decarboxylase (EC 1.2.4.4), encoded by B468_RS11445 and B468_RS11440.
- 4-methyl-2-oxopentanoate + H+ + Thiamine diphosphate -> 3-Methyl-1-hydroxybutyl-TPP + CO2 in the cytosol. 4-methyl-2-oxopentanoate decarboxylase (EC 1.2.4.4), encoded by B468_RS11440 and B468_RS11445.
- 3-Methyl-1-hydroxybutyl-TPP + lipoamide <-> S-(3-Methylbutanoyl)-dihydrolipoamide + Thiamine diphosphate in the cytosol. LPAMMBT (EC 1.2.4.4), encoded by B468_RS11445 and B468_RS11440.
- 2-Oxobutanoate + Hydroxy ethyl Thiamin diphosphate <-> (S)-2-Aceto-2-hydroxybutanoate + Thiamine diphosphate in the cytosol. (S)-2-Aceto-2-hydroxybutanoate pyruvate-lyase (carboxylating) (EC 2.2.1.6), encoded by 1213732.3.2006_6.peg or 1213732.3.2007_7.peg.
- (S)-2-Aceto-2-hydroxybutanoate <-> (R)-3-Hydroxy-3-methyl-2-oxopentanoate in the cytosol. (S)-2-Aceto-2-hydroxybutanoate isomerase (EC 1.1.1.86, 5.4.99.3), encoded by B468_RS14160.
- (R)-2,3-Dihydroxy-3-methylpentanoate + NADP+ <-> (R)-3-Hydroxy-3-methyl-2-oxopentanoate + H+ + NADPH in the cytosol. (R)-2,3-Dihydroxy-3-methylpentanoate:NADP+ oxidoreductase (EC 1.1.1.86), encoded by B468_RS14160.
- (S)-2-Aceto-2-hydroxybutanoate + H+ + NADPH <-> (R)-2,3-Dihydroxy-3-methylpentanoate + NADP+ in the cytosol. ketol-acid reductoisomerase (2-Acetolactate) (EC 1.1.1.86), encoded by 1213732.3.2008.peg.
- (R)-2,3-Dihydroxy-3-methylpentanoate -> 3-methyl-2-oxopentanoate + H2O in the cytosol. Dihydroxy-acid dehydratase (2,3-dihydroxy-3-methylpentanoate) (EC 4.2.1.9), encoded by 1213732.3.2005.peg.
- 2-Oxoglutarate + L-isoleucine <-> 3-methyl-2-oxopentanoate + L-glutamate in the cytosol. Isoleucine Transaminase (EC 2.6.1.42), encoded by 1213732.3.483_18.peg.
- 2-Oxoglutarate + L-leucine <-> 4-methyl-2-oxopentanoate + L-glutamate in the cytosol. Leucine Transaminase (EC 2.6.1.42, 2.6.1.6, 2.6.1.67), encoded by 1213732.3.483_18.peg.
- 2-Oxoglutarate + L-valine <-> 3-methyl-2-oxobutanoate + L-glutamate in the cytosol. Valine Transaminase (EC 2.6.1.42, 2.6.1.6), encoded by 1213732.3.483_18.peg.
- 3-Carboxy-3-hydroxy-4-methylpentanoate + CoA + H+ <-> 3-methyl-2-oxobutanoate + Acetyl-CoA + H2O in the cytosol. 3-methyl-2-oxobutanoate synthase (EC 2.3.3.13, 4.1.3.12), encoded by 1213732.3.2009.peg.
- H+ + Pyruvate + Thiamine diphosphate -> CO2 + Hydroxy ethyl Thiamin diphosphate in the cytosol. pyruvatethiamin diphosphate acetaldehydetransferase (EC 2.2.1.6), encoded by B468_RS04745 or (B468_RS14150 and B468_RS14155) or B468_RS14930 or (B468_RS09355 and B468_RS09350).
- (S)-2-Acetolactate + Thiamine diphosphate <-> Hydroxy ethyl Thiamin diphosphate + Pyruvate in the cytosol. 2-Acetolactate pyruvate-lyase (carboxylating) (EC 2.2.1.6), encoded by 1213732.3.2006_6.peg or 1213732.3.2007_7.peg.
- S-Acetyldihydrolipoamide + Thiamine diphosphate -> Hydroxy ethyl Thiamin diphosphate + lipoamide in the cytosol. Lipoamide synthase (EC 1.2.4.1), encoded by B468_RS09355 and B468_RS09350.
- 2 2-methylbutanoyl-CoA(4-) + O2 -> 2 2-methylcrotonoyl-CoA(4-) + 2 H2O in the cytosol. (S)-2-methylbutanoyl-CoA:oxygen 2,3-oxidoreductase (EC 1.3.8.1), encoded by B468_RS04680 or B468_RS15295.
- (R)-2,3-Dihydroxy-3-methylbutanoate -> 3-methyl-2-oxobutanoate + H2O in the cytosol. dihydroxy-acid dehydratase (2,3-dihydroxy-3-methylbutanoate) (EC 4.2.1.9), encoded by 1213732.3.2005.peg.
- 3-hydroxy-2-methylpropanoate + NAD+ -> 2-methyl-3-oxopropanoate + H+ + NADH in the cytosol. 3 hydroxyisobutyrate dehydrogenase (EC 1.1.1.31), encoded by B468_RS15600 or B468_RS04960.
- D-erythro-3-Methylmalate + NAD+ -> 2-Oxobutanoate + CO2 + NADH in the cytosol. (2R,3S)-3-methylmalate:NAD+ oxidoreductase, encoded by 1213732.3.2010.peg.
- 3-Carboxy-2-hydroxy-4-methylpentanoate + NAD+ <-> 3-Carboxy-4-methyl-2-oxopentanoate + H+ + NADH in the cytosol. 3-isopropylmalate dehydrogenase (EC 1.1.1.85), encoded by 1213732.3.2010.peg.
- 3-Carboxy-4-methyl-2-oxopentanoate + H+ -> 4-methyl-2-oxopentanoate + CO2 in the cytosol. 2-Oxo-4-methyl-3-carboxypentanoate decarboxylation (EC 1.1.1.85), no gene assigned.
- 3-Carboxy-2-hydroxy-4-methylpentanoate <-> 2-Isopropylmaleate + H2O in the cytosol. 3-isopropylmalate dehydratase (EC 4.2.1.33), encoded by 1213732.3.2011_15.peg or 1213732.3.2012_16.peg.
- 2-Isopropylmaleate + H2O <-> 3-Carboxy-3-hydroxy-4-methylpentanoate in the cytosol. 2-isopropylmalate hydratase (EC 4.2.1.33), encoded by 1213732.3.2011_15.peg or 1213732.3.2012_16.peg.
- (R)-2,3-Dihydroxy-3-methylbutanoate + NADP+ <-> (S)-2-Acetolactate + H+ + NADPH in the cytosol. ketol-acid reductoisomerase (2,3-dihydroxy-3-methylbutanoate) (EC 1.1.1.86), encoded by 1213732.3.2008.peg.
- (S)-2-Acetolactate <-> 2-Oxo-3-hydroxyisovalerate in the cytosol. (S)-2-Acetolactate isomerase (EC 5.4.99.3, 1.1.1.86), encoded by 1213732.3.2008.peg.
- (R)-2,3-Dihydroxy-3-methylbutanoate + NADP+ <-> 2-Oxo-3-hydroxyisovalerate + H+ + NADPH in the cytosol. ketol-acid reductoisomerase (2,3-dihydroxy-3-methylbutanoate) (EC 1.1.1.86), encoded by 1213732.3.2008.peg.
- 2-methylacetoacetyl-CoA(4-) + CoA -> Acetyl-CoA + Propanoyl-CoA in the cytosol. 2-Methylacetyl-CoA thiolase (EC 2.3.1.16), encoded by B468_RS04955 or B468_RS06605 or B468_RS05560.